A KEGG organism pathway
Organism: Escherichia coli KO11FL (Prokaryotes > Bacteria > Enterobacteria > Escherichia)
Derived from the reference map by orthology, which does not show that the pathway is active here.

Genes:
  KO11_01245: putative lateral flagellar basal-body component protein [K02408]
  fliE (KO11_13030): flagellar hook-basal body protein FliE [K02408]
  fliF2 (KO11_01250): flagellar MS-ring protein [K02409]
  fliF (KO11_13025): flagellar MS-ring protein [K02409]
  fliG2 (KO11_01255): flagellar motor switch protein G [K02410]
  fliG (KO11_13020): flagellar motor switch protein G [K02410]
  fliH2 (KO11_01260): flagellar assembly protein H [K02411]
  fliH (KO11_13015): flagellar assembly protein H [K02411]
  KO11_01265: FliI/YscN family ATPase [K02412; EC 7.4.2.8]
  fliI (KO11_13010): flagellum-specific ATP synthase [K02412; EC 7.4.2.8]
  fliJ (KO11_13005): flagellar biosynthesis chaperone [K02413]
  KO11_22275: flagellar hook-length control protein FliK [K02414]
  fliK (KO11_13000): flagellar hook-length control protein [K02414]
  KO11_22270: putative lateral flagellar biogenesis protein [K02415]
  fliL (KO11_12995): flagellar basal body-associated protein FliL [K02415]
  KO11_01235: putative lateral flagellar export/assembly protein [K02416]
  fliM (KO11_12990): flagellar motor switch protein FliM [K02416]
  KO11_01230: putative lateral flagellar motor switching and energizing component [K02417]
  fliN (KO11_12985): flagellar motor switch protein FliN [K02417]
  fliO (KO11_12980): flagellar biosynthesis protein FliO [K02418]
  fliP2 (KO11_01225): flagellar biosynthesis protein FliP [K02419]
  fliP (KO11_12975): flagellar biosynthesis protein FliP [K02419]
  fliQ2 (KO11_01220): flagellar biosynthetic protein FliQ [K02420]
  fliQ (KO11_12970): flagellar biosynthesis protein FliQ [K02420]
  fliR2 (KO11_01215): flagellar biosynthetic protein FliR [K02421]
  fliR (KO11_12965): flagellar biosynthesis protein FliR [K02421]
  flhE (KO11_13305): flagellar protein FlhE [K03516]
  lfhA (KO11_01205): putative lateral flagellar system protein [K02400]
  flhA (KO11_13300): flagellar biosynthesis protein FlhA [K02400]
  flhB2 (KO11_01210): flagellar biosynthesis protein FlhB [K02401]
  flhB (KO11_13295): flagellar biosynthesis protein FlhB [K02401]
  KO11_22370: putative lateral flagellar P-ring addition protein [K02386]
  flgA (KO11_17365): flagellar basal body P-ring biosynthesis protein FlgA [K02386]
  KO11_22365: flagellar basal-body rod protein FlgB [K02387]
  flgB (KO11_17360): flagellar basal body rod protein FlgB [K02387]
  flgC2 (KO11_22360): flagellar basal body rod protein FlgC [K02388]
  flgC (KO11_17355): flagellar basal body rod protein FlgC [K02388]
  KO11_22355: putative lateral flagellar hook assembly protein [K02389]
  flgD (KO11_17345): flagellar basal body rod modification protein [K02389]
  flgE2 (KO11_22350): flagellar hook protein FlgE [K02390]
  flgE (KO11_17340): flagellar hook protein FlgE [K02390]
  flgF2 (KO11_22345): flagellar basal body rod protein FlgF [K02391]
  flgF (KO11_17335): flagellar basal body rod protein FlgF [K02391]
  flgG2 (KO11_22340): flagellar basal body rod protein FlgG [K02392]
  flgG (KO11_17330): flagellar basal body rod protein FlgG [K02392]
  flgH2 (KO11_22335): flagellar basal body L-ring protein [K02393]
  flgH (KO11_17325): flagellar basal body L-ring protein [K02393]
  flgI2 (KO11_22330): flagellar basal body P-ring protein [K02394]
  flgI (KO11_17320): flagellar basal body P-ring protein [K02394]
  KO11_22325: putative lateral flagellar peptidoglycan hydrolase [K02395]
  flgJ (KO11_17315): flagellar rod assembly protein/muramidase FlgJ [K02395]
  flgK2 (KO11_22320): flagellar hook-associated protein FlgK [K02396]
  flgK (KO11_17310): flagellar hook-associated protein FlgK [K02396]
  KO11_22315: lateral flagellar hook associated protein 3 [K02397]
  flgL (KO11_17305): flagellar hook-associated protein FlgL [K02397]
  KO11_22295: Lateral flagellin (FliC-like) protein [K02406]
  fliC (KO11_13110): flagellin [K02406]
  KO11_22290: putative lateral flagellar filament capping protein [K02407]
  fliD (KO11_13105): flagellar capping protein [K02407]
  fliS2 (KO11_22285): flagellar protein FliS [K02422]
  fliS (KO11_13100): flagellar protein FliS [K02422]
  fliT (KO11_13095): flagellar biosynthesis protein FliT [K02423]
  motA2 (KO11_22260): flagellar motor protein MotA [K02556]
  motA (KO11_13245): flagellar motor protein MotA [K02556]
  KO11_22255: hypothetical protein [K02557]
  motB (KO11_13250): flagellar motor protein MotB [K02557]
  KO11_22375: anti-sigma-28 factor, FlgM [K02398]
  flgM (KO11_17370): anti-sigma28 factor FlgM [K02398]
  KO11_22380: hypothetical protein [K02399]
  flgN (KO11_17375): flagella synthesis chaperone protein FlgN [K02399]
  fliY (KO11_13125): cystine transporter subunit [K02424]
  fliZ (KO11_13120): flagella biosynthesis protein FliZ [K02425]
  rpoD (KO11_07380): RNA polymerase sigma factor RpoD [K03086]
  flhD (KO11_13235): transcriptional activator FlhD [K02403]
  flhC (KO11_13240): transcriptional activator FlhC [K02402]
  rpoN (KO11_06660): RNA polymerase factor sigma-54 [K03092]
  KO11_01240: putative lateral flagellar RpoN-interacting regulatory protein [K10943]
  KO11_22265: flagellar biosynthesis sigma factor [K02405]
  fliA (KO11_13115): flagellar biosynthesis sigma factor [K02405]

The pathway described above: Flagellar assembly - Escherichia coli KO11FL
KEGG pathway ekf02040
Class: Cellular Processes > Cell motility
